# Cardiolipin Biosynthesis CL(i-12:0/i-20:0/a-25:0/i-19:0) (SMP0053749, PW054657)

Organism: Homo sapiens
Category: Disease

## Description
Cardiolipin (CL) is an important component of the inner mitochondrial membrane where it constitutes about 20% of the total lipid composition. It is essential for the optimal function of numerous enzymes that are involved in mitochondrial energy metabolism. (Wikipedia) Cardiolipin biosynthesis occurs mainly in the mitochondria, but there also exists an alternative synthesis route for CDP-diacylglycerol that takes place in the endoplasmic reticulum. This second route may supplement this pathway. All membrane-localized enzymes are coloured dark green in the image. First, dihydroxyacetone phosphate (or glycerone phosphate) from glycolysis is used by the cytosolic enzyme glycerol-3-phosphate dehydrogenase [NAD(+)] to synthesize sn-glycerol 3-phosphate. Second, the mitochondrial outer membrane enzyme glycerol-3-phosphate acyltransferase esterifies an acyl-group to the sn-1 position of sn-glycerol 3-phosphate to form 1-acyl-sn-glycerol 3-phosphate (lysophosphatidic acid or LPA). Third, the enzyme 1-acyl-sn-glycerol-3-phosphate acyltransferase converts LPA into phosphatidic acid (PA or 1,2-diacyl-sn-glycerol 3-phosphate) by esterifying an acyl-group to the sn-2 position of the glycerol backbone. PA is then transferred to the inner mitochondrial membrane to continue cardiolipin synthesis. Fourth, magnesium-dependent phosphatidate cytidylyltransferase catalyzes the conversion of PA into CDP-diacylglycerol. Fifth, CDP-diacylglycerol--glycerol-3-phosphate 3-phosphatidyltransferase synthesizes phosphatidylglycerophosphate (PGP). Sixth, phosphatidylglycerophosphatase and protein-tyrosine phosphatase dephosphorylates PGP to form phosphatidylglycerol (PG). Last, cardiolipin synthase catalyzes the synthesis of cardiolipin by transferring a phosphatidyl group from a second CDP-diacylglycerol to PG. It requires a divalent metal cation cofactor. Newly synthesized cardiolipins undergo remodeling, a process carried out by the enzyme tafazzin. A mutated tafazzin gene disrupts this post-synthetic remodeling and causes Barth syndrome (BTHS), an X-linked human disease (PMID: 16973164). BTHS patients seem to lack acyl specificity and consequently, many potential cardiolipin species can exist (PMID: 16226238).

## Proteins
Phosphatidate cytidylyltransferase 2 (CDS2, O95674); Cardiolipin synthase (CRLS1, Q9UJA2); CDP-diacylglycerol--glycerol-3-phosphate 3-phosphatidyltransferase, mitochondrial (PGS1, Q32NB8); Glycerol-3-phosphate acyltransferase 1, mitochondrial (GPAM, Q9HCL2); Glycerol-3-phosphate dehydrogenase [NAD(+)], cytoplasmic (GPD1, P21695); Phosphatidylglycerophosphatase and protein-tyrosine phosphatase 1 (PTPMT1, Q8WUK0); 1-acyl-sn-glycerol-3-phosphate acyltransferase epsilon (AGPAT5, Q9NUQ2)

## Metabolites
CDP-DG(a-25:0/i-19:0); CDP-DG(i-12:0/i-20:0); CL(i-12:0/i-20:0/a-25:0/i-19:0); Coenzyme A; Cytidine monophosphate; Cytidine triphosphate; Dihydroxyacetone phosphate; Glycerol 3-phosphate; Hydrogen Ion; Isododecanoyl-CoA; Isoeicosanoyl-CoA; LPA(i-12:0/0:0); NAD; NADH; PA(i-12:0/i-20:0); PG(i-12:0/i-20:0); PGP(i-12:0/i-20:0); Phosphate; Pyrophosphate; Water

## Steps
1. NADH + Dihydroxyacetone phosphate + Hydrogen Ion => NAD + Glycerol 3-phosphate; catalysed by Glycerol-3-phosphate dehydrogenase [NAD(+)], cytoplasmic (GPD1)
2. Isododecanoyl-CoA + Glycerol 3-phosphate => Coenzyme A + LPA(i-12:0/0:0); catalysed by Glycerol-3-phosphate acyltransferase 1, mitochondrial (GPAM)
3. LPA(i-12:0/0:0) + Isoeicosanoyl-CoA => Coenzyme A + PA(i-12:0/i-20:0); catalysed by 1-acyl-sn-glycerol-3-phosphate acyltransferase epsilon (AGPAT5)
4. Cytidine triphosphate + PA(i-12:0/i-20:0) => CDP-DG(i-12:0/i-20:0) + Pyrophosphate; catalysed by Phosphatidate cytidylyltransferase 2 (CDS2); EC 2.7.7.41
5. CDP-DG(i-12:0/i-20:0) + Glycerol 3-phosphate => Cytidine monophosphate + PGP(i-12:0/i-20:0); catalysed by CDP-diacylglycerol--glycerol-3-phosphate 3-phosphatidyltransferase, mitochondrial (PGS1); EC 2.7.8.5
6. Water + PGP(i-12:0/i-20:0) => Phosphate + PG(i-12:0/i-20:0); catalysed by Phosphatidylglycerophosphatase and protein-tyrosine phosphatase 1 (PTPMT1)
7. CDP-DG(a-25:0/i-19:0) + PG(i-12:0/i-20:0) => Cytidine monophosphate + CL(i-12:0/i-20:0/a-25:0/i-19:0); catalysed by Cardiolipin synthase (CRLS1)

## Linked pathways
Glycolysis via Dihydroxyacetone phosphate

## References
PMID 16678169, PMID 21173190, PMID 22409430, PMID 18238778, PMID 16460752, PMID 24549054, PMID 7772607, PMID 14702039, PMID 17974005